One subsystem of universe_archaea (cdanielmachado/carveme), a genome-scale metabolic model of an organism or community that the file does not name: 12 reactions.
The model file names no subsystems; reactions are grouped by the subsystem or pathway that their identifiers have in BiGG, VMH, KEGG or MetaCyc, so a group may be only a fragment of its pathway.

reaction | equation | compartment | EC | gene rule | PMID
Alanine racemase | L-Alanine <-> D-Alanine | cytosol | 5.1.1.1 | - | -
D-Amino acid dehydrogenase | D-Alanine + Flavin adenine dinucleotide oxidized + H2O -> Flavin adenine dinucleotide reduced + Ammonium + Pyruvate | cytosol | 1.4.99.1 | - | -
L-alanine transaminase | 2-Oxoglutarate + L-Alanine <-> L-Glutamate + Pyruvate | cytosol | 2.6.1.2 | - | -
Aspartate transaminase | 2-Oxoglutarate + L-Aspartate <-> L-Glutamate + Oxaloacetate | cytosol | 2.6.1.1 | - | -
E L-alanine-alpha-keto acid aminotransferase | L-Alanine + Oxaloacetate <-> L-Aspartate + Pyruvate | cytosol | 2.6.1.12 | - | -
Asparagine synthase (glutamine-hydrolysing) | L-Aspartate + ATP + L-Glutamine + H2O -> AMP + L-Asparagine + L-Glutamate + H+ + Diphosphate | cytosol | 6.3.5.4 | - | -
L-asparaginase | L-Asparagine + H2O -> L-Aspartate + Ammonium | cytosol | 3.5.1.1, 3.5.1.38, 3.5.5.4 | - | -
Asparagine synthetase | L-Aspartate + ATP + Ammonium -> AMP + L-Asparagine + H+ + Diphosphate | cytosol | 6.3.1.1, 6.3.5.4 | - | -
L-aspartate oxidase | L-Aspartate + H2O + O2 -> Hydrogen peroxide + Ammonium + Oxaloacetate | cytosol | 1.4.3.16, 1.4.3.2 | - | -
Aspartate racemase | D-Aspartate <-> L-Aspartate | cytosol | 5.1.1.13 | - | -
L-aspartase | L-Aspartate -> Fumarate + Ammonium | cytosol | 4.3.1.1 | - | -
L-asparaginase | L-Asparagine + H2O -> L-Aspartate + Ammonium | periplasm | 3.5.1.1, 3.5.1.38, 3.5.5.4 | - | -

Subsystem: Alanine and Aspartate Metabolism